Lactobacillus paracasei subsp. paracasei Lpp14 (Tjmoutinho/Lactobacillus): Sphingolipid metabolism
Organism: Lacticaseibacillus paracasei subsp. paracasei Lpp14
4 reactions and 4 genes.
The model file names no subsystems; reactions are grouped by the subsystem or pathway that their identifiers have in BiGG, VMH, KEGG or MetaCyc, so a group may be only a fragment of its pathway.

reaction | equation | compartment | EC | gene rule | PMID
rxn11567_c: beta-D-Galactosyl-1,4-beta-D-glucosylceramide galactohydrolase | H2O + LacCer <-> Galactose + Glucocerebroside | cytosol | 3.2.1.23 | 1256204_._3_._peg_._1408 | -
rxn02409_c: beta-D-Galactosyl-1,4-beta-D-glucosylceramide galactohydrolase | H2O + LacCer <-> beta D-Galactose + Glucocerebroside | cytosol | 3.2.1.23 | 1256204_._3_._peg_._1408 | -
rxn01844_c: Sphingomyelin cholinephosphohydrolase | H2O + Sphingomyelin <-> H+ + Ceramide + Phosphocholine | cytosol | 3.1.4.12 | 1256204_._3_._peg_._700 | -
rxn02821_c: Acylneuraminyl hydrolase | Neu5Ac + Cerebroside <-> H2O + GM4 | cytosol | 3.2.1.18 | 1256204_._3_._peg_._1183 or 1256204_._3_._peg_._1297 | -

Genes: 1256204_._3_._peg_._1408, 1256204_._3_._peg_._700, 1256204_._3_._peg_._1183, 1256204_._3_._peg_._1297